Nucleotide metabolism - Podarcis muralis (common wall lizard)
KEGG pathway pmua01232
Organism: Podarcis muralis (common wall lizard) (Eukaryotes > Animals > Reptiles > Squamata)
Derived from the reference map by orthology, which does not show that the pathway is active here.
Class: Pathway map

Deoxyribonucleotide biosynthesis, ADP/GDP/CDP/UDP => dATP/dGTP/dCTP/dUTP (module M00053, complete in this genome)
(1) ADP => dADP. dADP + Thioredoxin disulfide + H2O <=> Thioredoxin + ADP (R02017, EC 1.17.4.1). Catalysed by ribonucleoside-diphosphate reductase subunit M1: RRM1 (114595152); ribonucleoside-diphosphate reductase subunit M2: RRM2 (114593788), RRM2B (114600354).
(2) dADP <=> dATP. ATP + dADP <=> ADP + dATP (R01137, EC 2.7.4.6). Catalysed by nucleoside-diphosphate kinase: NME3 (114584321), 114584889, 114590001, NME1 (114590017), NME7 (114595853), NME6 (114605237); adenylate/nucleoside-diphosphate kinase: AK9 (114594028).
(3) New starting compound: GDP => dGDP. dGDP + Thioredoxin disulfide + H2O <=> GDP + Thioredoxin (R02019, EC 1.17.4.1). Catalysed by ribonucleoside-diphosphate reductase subunit M1: RRM1; ribonucleoside-diphosphate reductase subunit M2: RRM2, RRM2B.
(4) dGDP <=> dGTP. ATP + dGDP <=> ADP + dGTP (R01857, EC 2.7.4.6). Catalysed by nucleoside-diphosphate kinase: NME3, 114584889, 114590001, NME1, NME7, NME6; adenylate/nucleoside-diphosphate kinase: AK9.
(5) New starting compound: CDP => dCDP. dCDP + Thioredoxin disulfide + H2O <=> Thioredoxin + CDP (R02024, EC 1.17.4.1). Catalysed by ribonucleoside-diphosphate reductase subunit M1: RRM1; ribonucleoside-diphosphate reductase subunit M2: RRM2, RRM2B.
(6) dCDP <=> dCTP. ATP + dCDP <=> ADP + dCTP (R02326, EC 2.7.4.6). Catalysed by nucleoside-diphosphate kinase: NME3, 114584889, 114590001, NME1, NME7, NME6; adenylate/nucleoside-diphosphate kinase: AK9.
(7) New starting compound: UDP <=> dUDP. dUDP + Thioredoxin disulfide + H2O <=> Thioredoxin + UDP (R02018, EC 1.17.4.1). Catalysed by ribonucleoside-diphosphate reductase subunit M1: RRM1; ribonucleoside-diphosphate reductase subunit M2: RRM2, RRM2B.
(8) dUDP <=> dUTP. ATP + dUDP <=> ADP + dUTP (R02331, EC 2.7.4.6). Catalysed by nucleoside-diphosphate kinase: NME3, 114584889, 114590001, NME1, NME7, NME6; adenylate/nucleoside-diphosphate kinase: AK9.

Adenine ribonucleotide degradation, AMP => Urate (module M00958, complete in this genome)
(1) AMP => IMP. AMP + H2O <=> IMP + Ammonia (R00181, EC 3.5.4.6). Catalysed by AMP deaminase: AMPD3 (114597916), AMPD2 (114599171), AMPD1 (114599396).
(2) IMP => Inosine. IMP + H2O <=> Inosine + Orthophosphate (R01126, EC 3.1.3.5). Catalysed by 5'-nucleotidase: NT5M (114584655), NT5C (114590594), NT5C1B (114593695), NT5C2 (114597525), 114599311, NT5C1A (114601684), NT5DC4 (114602713); 5'-nucleotidase: NT5E (114593924).
(3) From the substrate of step 1: AMP => Adenosine. AMP + H2O <=> Adenosine + Orthophosphate (R00183, EC 3.1.3.5). Catalysed by 5'-nucleotidase: NT5M, NT5C, NT5C1B, NT5C2, 114599311, NT5C1A, NT5DC4; 5'-nucleotidase: NT5E.
(4) Adenosine => Inosine. Adenosine + H2O <=> Inosine + Ammonia (R01560, EC 3.5.4.4). Catalysed by adenosine deaminase: ADA (114599585); purine-nucleoside/S-methyl-5'-thioadenosine phosphorylase / adenosine deaminase: LACC1 (114581968); adenosine deaminase CECR1: ADA2 (114605814).
(5) Inosine <=> Hypoxanthine. Inosine + Orthophosphate <=> Hypoxanthine + alpha-D-Ribose 1-phosphate (R01863, EC 2.4.2.1). Catalysed by purine-nucleoside phosphorylase: PNP (114582316), 114599954; purine-nucleoside/S-methyl-5'-thioadenosine phosphorylase / adenosine deaminase: LACC1.
(6) Hypoxanthine => Xanthine. Hypoxanthine + NAD+ + H2O <=> Xanthine + NADH + H+ (R01768, EC 1.17.1.4). Catalysed by xanthine dehydrogenase/oxidase: XDH (114594599). Alternatively: Hypoxanthine + Oxygen + H2O <=> Xanthine + Hydrogen peroxide (R01769, EC 1.17.3.2). Catalysed by xanthine dehydrogenase/oxidase: XDH.
(7) Xanthine => Urate. Xanthine + NAD+ + H2O <=> Urate + NADH + H+ (R02103, EC 1.17.1.4). Catalysed by xanthine dehydrogenase/oxidase: XDH. Alternatively: Xanthine + H2O + Oxygen <=> Urate + Hydrogen peroxide (R02107, EC 1.17.3.2). Catalysed by xanthine dehydrogenase/oxidase: XDH.

Pyrimidine deoxyribonucleotide biosynthesis, UDP => dTTP (module M00938, complete in this genome)
(1) UDP <=> dUDP. Reaction R02018 (RRM1, RRM2, RRM2B), as in step 7 of module M00053.
(2) dUDP <=> dUTP. Reaction R02331 (NME3, 114584889, 114590001, NME1, NME7, NME6, AK9), as in step 8 of module M00053.
(3) dUTP => dUMP. dUTP + H2O <=> dUMP + Diphosphate (R02100, EC 3.6.1.23). Catalysed by dUTP diphosphatase: DUT (114584417).
(4) dUMP => dTMP. dUMP + 5,10-Methylenetetrahydrofolate <=> Dihydrofolate + dTMP (R02101, EC 2.1.1.45). Catalysed by thymidylate synthase: TYMS (114600705).
(5) dTMP => dTDP. ATP + dTMP <=> ADP + dTDP (R02094, EC 2.7.4.9). Catalysed by dTMP kinase: DTYMK (114597740).
(6) dTDP <=> dTTP. ATP + dTDP <=> ADP + dTTP (R02093, EC 2.7.4.6). Catalysed by nucleoside-diphosphate kinase: NME3, 114584889, 114590001, NME1, NME7, NME6; adenylate/nucleoside-diphosphate kinase: AK9.

Adenine ribonucleotide biosynthesis, IMP => ADP,ATP (module M00049, complete in this genome)
(1) IMP => N6-(1,2-Dicarboxyethyl)-AMP. GTP + IMP + L-Aspartate <=> GDP + Orthophosphate + N6-(1,2-Dicarboxyethyl)-AMP (R01135, EC 6.3.4.4). Catalysed by adenylosuccinate synthase: 114586789, ADSS2 (114594446), ADSS1 (114606038).
(2) N6-(1,2-Dicarboxyethyl)-AMP => AMP. N6-(1,2-Dicarboxyethyl)-AMP <=> Fumarate + AMP (R01083, EC 4.3.2.2). Catalysed by adenylosuccinate lyase: ADSL (114605343).
(3) AMP <=> ADP. ATP + AMP <=> 2 ADP (R00127, EC 2.7.4.3). Catalysed by adenylate kinase: 114587960, AK1 (114588903), AK8 (114589566), AK7 (114589721), AK5 (114598835), AK4 (114598889), AK2 (114601700), 114605313; adenylate kinase: AK6 (114606275); adenylate/nucleoside-diphosphate kinase: AK9. Alternatively: Nucleoside triphosphate + AMP <=> NDP + ADP (R00333, EC 2.7.4.10). Catalysed by nucleoside-triphosphate--adenylate kinase: AK3 (114587544).
(4) ADP <=> ATP. ATP + NDP <=> ADP + Nucleoside triphosphate (R00331, EC 2.7.4.6). Catalysed by nucleoside-diphosphate kinase: NME3, 114584889, 114590001, NME1, NME7, NME6; adenylate/nucleoside-diphosphate kinase: AK9.

Guanine ribonucleotide biosynthesis, IMP => GDP,GTP (module M00050, complete in this genome)
(1) IMP => Xanthosine 5'-phosphate. IMP + NAD+ + H2O <=> Xanthosine 5'-phosphate + NADH + H+ (R01130, EC 1.1.1.205). Catalysed by IMP dehydrogenase: IMPDH2 (114591912).
(2) Xanthosine 5'-phosphate => GMP. ATP + Xanthosine 5'-phosphate + Ammonia <=> AMP + Diphosphate + GMP (R01230, EC 6.3.5.2). Catalysed by GMP synthase (glutamine-hydrolysing): GMPS (114597908). Alternatively: ATP + Xanthosine 5'-phosphate + L-Glutamine + H2O <=> AMP + Diphosphate + GMP + L-Glutamate (R01231, EC 6.3.5.2). Catalysed by GMP synthase (glutamine-hydrolysing): GMPS.
(3) GMP <=> GDP. ATP + GMP <=> ADP + GDP (R00332, EC 2.7.4.8). Catalysed by guanylate kinase: GUK1 (114607925).
(4) GDP <=> GTP. ATP + GDP <=> ADP + GTP (R00330, EC 2.7.4.6). Catalysed by nucleoside-diphosphate kinase: NME3, 114584889, 114590001, NME1, NME7, NME6; adenylate/nucleoside-diphosphate kinase: AK9.

Pyrimidine ribonucleotide biosynthesis, UMP => UDP/UTP,CDP/CTP (module M00052, complete in this genome)
(1) UMP <=> UDP. ATP + UMP <=> ADP + UDP (R00158, EC 2.7.4.14). Catalysed by UMP-CMP kinase: CMPK1 (114599034); UMP-CMP kinase 2, mitochondrial: CMPK2 (114593767).
(2) UDP <=> UTP. ATP + UDP <=> ADP + UTP (R00156, EC 2.7.4.6). Catalysed by nucleoside-diphosphate kinase: NME3, 114584889, 114590001, NME1, NME7, NME6; adenylate/nucleoside-diphosphate kinase: AK9.
(3) UTP => CTP. ATP + UTP + Ammonia <=> ADP + Orthophosphate + CTP (R00571, EC 6.3.4.2). Catalysed by CTP synthase: CTPS2 (114596254), CTPS1 (114603607). Alternatively: ATP + UTP + L-Glutamine + H2O <=> ADP + Orthophosphate + CTP + L-Glutamate (R00573, EC 6.3.4.2). Catalysed by CTP synthase: CTPS2, CTPS1.
(4) CTP <=> CDP. ATP + CDP <=> ADP + CTP (R00570, EC 2.7.4.6). Catalysed by nucleoside-diphosphate kinase: NME3, 114584889, 114590001, NME1, NME7, NME6; adenylate/nucleoside-diphosphate kinase: AK9.

Guanine ribonucleotide degradation, GMP => Urate (module M00959, complete in this genome)
(1) GMP => Guanosine. GMP + H2O <=> Guanosine + Orthophosphate (R01227, EC 3.1.3.5). Catalysed by 5'-nucleotidase: NT5M, NT5C, NT5C1B, NT5C2, 114599311, NT5C1A, NT5DC4; 5'-nucleotidase: NT5E.
(2) Guanosine <=> Guanine. Guanosine + Orthophosphate <=> Guanine + alpha-D-Ribose 1-phosphate (R02147, EC 2.4.2.1). Catalysed by purine-nucleoside phosphorylase: PNP, 114599954; purine-nucleoside/S-methyl-5'-thioadenosine phosphorylase / adenosine deaminase: LACC1.
(3) Guanine => Xanthine. Guanine + H2O <=> Xanthine + Ammonia (R01676, EC 3.5.4.3). Catalysed by guanine deaminase: GDA (114606593).
(4) Xanthine => Urate. Reaction R02103 (XDH), as in step 7 of module M00958. Alternatively: Reaction R02107 (XDH), as in step 7 of module M00958.

Further reactions
  ADP => AMP. ADP + H2O <=> AMP + Orthophosphate (R00122, EC 3.6.1.5). Catalysed by apyrase: ENTPD8 (114589333), ENTPD1 (114597619), ENTPD3 (114607601).
  Adenine <=> AMP. AMP + Diphosphate <=> Adenine + 5-Phospho-alpha-D-ribose 1-diphosphate (R00190, EC 2.4.2.7). Catalysed by adenine phosphoribosyltransferase: APRT (114602134).
  Hypoxanthine => IMP. IMP + Diphosphate <=> Hypoxanthine + 5-Phospho-alpha-D-ribose 1-diphosphate (R01132, EC 2.4.2.8). Catalysed by hypoxanthine phosphoribosyltransferase: HPRT1 (114588911).
  GDP => GMP. GDP + H2O <=> GMP + Orthophosphate (R00328, EC 3.6.1.5, 3.6.1.6). Catalysed by apyrase: ENTPD8, ENTPD1, ENTPD3; ectonucleoside triphosphate diphosphohydrolase 5/6: ENTPD5 (114592126), ENTPD6 (114594838); soluble calcium-activated nucleotidase 1: CANT1 (114589083); ectonucleoside triphosphate diphosphohydrolase 4: ENTPD4 (114585218).
  GMP => IMP. IMP + Ammonia + NADP+ <=> GMP + NADPH + H+ (R01134, EC 1.7.1.7). Catalysed by GMP reductase: GMPR2 (114582390), GMPR (114600883).
  Deoxyguanosine => dGMP. ATP + Deoxyguanosine <=> ADP + dGMP (R01967, EC 2.7.1.113). Catalysed by deoxycitidine/deoxyadenosine/deoxyguanosine kinase: 114591328, DCK (114604270), 114604356; deoxyguanosine kinase: DGUOK (114602656).
  dGMP => Deoxyguanosine. dGMP + H2O <=> Deoxyguanosine + Orthophosphate (R01968, EC 3.1.3.5, 3.1.3.89). Catalysed by 5'-nucleotidase: NT5M, NT5C, NT5C1B, NT5C2, 114599311, NT5C1A, NT5DC4; 5'-deoxynucleotidase: HDDC2 (114594118); 5'-nucleotidase: NT5E.
  Deoxyguanosine <=> Guanine. Deoxyguanosine + Orthophosphate <=> Guanine + 2-Deoxy-D-ribose 1-phosphate (R01969, EC 2.4.2.1). Catalysed by purine-nucleoside phosphorylase: PNP, 114599954.
  Guanine => GMP. GMP + Diphosphate <=> Guanine + 5-Phospho-alpha-D-ribose 1-diphosphate (R01229, EC 2.4.2.8). Catalysed by hypoxanthine phosphoribosyltransferase: HPRT1.
  dGMP <=> dGDP. ATP + dGMP <=> ADP + dGDP (R02090, EC 2.7.4.8). Catalysed by guanylate kinase: GUK1.
  CDP => CMP. CDP + H2O <=> CMP + Orthophosphate (R00514, EC 3.6.1.5). Catalysed by apyrase: ENTPD8, ENTPD1, ENTPD3.
  UMP => Uridine. UMP + H2O <=> Uridine + Orthophosphate (R00963, EC 3.1.3.5). Catalysed by 5'-nucleotidase: NT5M, NT5C, NT5C1B, NT5C2, 114599311, NT5C1A, NT5DC4; 5'-nucleotidase: NT5E.
  Uridine => UMP. ATP + Uridine <=> ADP + UMP (R00964, EC 2.7.1.48). Catalysed by uridine kinase: UCK1 (114589090), 114595034, UCK2 (114598471), UCKL1 (114599772).
  Uridine => UMP. GTP + Uridine <=> GDP + UMP (R00968, EC 2.7.1.48). Catalysed by uridine kinase: UCK1, 114595034, UCK2, UCKL1.
  Uridine <=> Uracil. Uridine + Orthophosphate <=> Uracil + alpha-D-Ribose 1-phosphate (R01876, EC 2.4.2.3). Catalysed by uridine phosphorylase: UPP1 (114582486), UPP2 (114605260).
  CMP => Cytidine. CMP + H2O <=> Cytidine + Orthophosphate (R00511, EC 3.1.3.5, 3.1.3.91). Catalysed by 5'-nucleotidase: NT5M, NT5C, NT5C1B, NT5C2, 114599311, NT5C1A, NT5DC4; 5'-nucleotidase: NT5E; 7-methylguanosine nucleotidase: NT5C3B (114582813), NT5C3A (114606989).
  Cytidine => CMP. ATP + Cytidine <=> ADP + CMP (R00513, EC 2.7.1.48). Catalysed by uridine kinase: UCK1, 114595034, UCK2, UCKL1.
  CMP <=> CDP. ATP + CMP <=> ADP + CDP (R00512, EC 2.7.4.14). Catalysed by UMP-CMP kinase: CMPK1; UMP-CMP kinase 2, mitochondrial: CMPK2.
  Cytidine => CMP. GTP + Cytidine <=> GDP + CMP (R00517, EC 2.7.1.48). Catalysed by uridine kinase: UCK1, 114595034, UCK2, UCKL1.
  Cytidine => Uridine. Cytidine + H2O <=> Uridine + Ammonia (R01878, EC 3.5.4.5). Catalysed by cytidine deaminase: CDA (114602386).
  dCTP => dCMP. dCTP + H2O <=> dCMP + Diphosphate (R01668, EC 3.6.1.12). Catalysed by dCTP diphosphatase: DCTPP1 (114581674).
  dCMP => dUMP. dCMP + H2O <=> dUMP + Ammonia (R01663, EC 3.5.4.12). Catalysed by dCMP deaminase: DCTD (114604239).
  dUMP => dUDP. ATP + dUMP <=> ADP + dUDP (R02098, EC 2.7.4.9). Catalysed by dTMP kinase: DTYMK.
  dUMP => Deoxyuridine. dUMP + H2O <=> Deoxyuridine + Orthophosphate (R02102, EC 3.1.3.5, 3.1.3.89). Catalysed by 5'-nucleotidase: NT5M, NT5C, NT5C1B, NT5C2, 114599311, NT5C1A, NT5DC4; 5'-deoxynucleotidase: HDDC2; 5'-nucleotidase: NT5E.
  Deoxyuridine => dUMP. ATP + Deoxyuridine <=> ADP + dUMP (R02099, EC 2.7.1.21). Catalysed by thymidine kinase: TK1 (114589304), TK2 (114601988).
  dCMP => Deoxycytidine. dCMP + H2O <=> Deoxycytidine + Orthophosphate (R01664, EC 3.1.3.5, 3.1.3.89). Catalysed by 5'-nucleotidase: NT5M, NT5C, NT5C1B, NT5C2, 114599311, NT5C1A, NT5DC4; 5'-deoxynucleotidase: HDDC2; 5'-nucleotidase: NT5E.
  Deoxycytidine => dCMP. ATP + Deoxycytidine <=> ADP + dCMP (R01666, EC 2.7.1.74). Catalysed by deoxycitidine/deoxyadenosine/deoxyguanosine kinase: 114591328, DCK, 114604356.
  dCMP <=> dCDP. ATP + dCMP <=> ADP + dCDP (R01665, EC 2.7.4.14). Catalysed by UMP-CMP kinase: CMPK1; UMP-CMP kinase 2, mitochondrial: CMPK2.
  Deoxycytidine => Deoxyuridine. Deoxycytidine + H2O <=> Deoxyuridine + Ammonia (R02485, EC 3.5.4.5). Catalysed by cytidine deaminase: CDA.
  dTMP => Thymidine. dTMP + H2O <=> Thymidine + Orthophosphate (R01569, EC 3.1.3.5, 3.1.3.89). Catalysed by 5'-nucleotidase: NT5M, NT5C, NT5C1B, NT5C2, 114599311, NT5C1A, NT5DC4; 5'-deoxynucleotidase: HDDC2; 5'-nucleotidase: NT5E.
  Thymidine => dTMP. ATP + Thymidine <=> ADP + dTMP (R01567, EC 2.7.1.21). Catalysed by thymidine kinase: TK1, TK2.
  Thymidine <=> Thymine. Thymidine + Orthophosphate <=> Thymine + 2-Deoxy-D-ribose 1-phosphate (R01570, EC 2.4.2.4). Catalysed by thymidine phosphorylase: TYMP (114606041).
  dTDP => dTMP. dTDP + H2O <=> dTMP + Orthophosphate (R02092, EC 3.6.1.5). Catalysed by apyrase: ENTPD8, ENTPD1, ENTPD3.
  dTTP => dTDP. dTTP + H2O <=> dTDP + Orthophosphate (R02095, EC 3.6.1.5). Catalysed by apyrase: ENTPD8, ENTPD1, ENTPD3.
  dTTP => dTMP. dTTP + H2O <=> dTMP + Diphosphate (R11323, EC 3.6.1.9, 3.6.1.-). Catalysed by ectonucleotide pyrophosphatase/phosphodiesterase family member 1/3: ENPP3 (114594147), ENPP1 (114594148); putative bifunctional nucleoside triphosphate pyrophosphatase / methyltransferase: ASMTL (114596326).
  Adenosine <=> AMP. ATP + Adenosine <=> ADP + AMP (R00185, EC 2.7.1.20). Catalysed by adenosine kinase: ADK (114597042).
  Adenosine <=> Adenine. Adenosine + Orthophosphate <=> Adenine + alpha-D-Ribose 1-phosphate (R01561, EC 2.4.2.1). Catalysed by purine-nucleoside phosphorylase: PNP, 114599954; purine-nucleoside/S-methyl-5'-thioadenosine phosphorylase / adenosine deaminase: LACC1.
  Xanthine => Xanthosine 5'-phosphate. Xanthosine 5'-phosphate + Diphosphate <=> Xanthine + 5-Phospho-alpha-D-ribose 1-diphosphate (R02142, EC 2.4.2.8). Catalysed by hypoxanthine phosphoribosyltransferase: HPRT1.
  Xanthosine 5'-phosphate => Xanthosine. Xanthosine 5'-phosphate + H2O <=> Xanthosine + Orthophosphate (R02719, EC 3.1.3.5). Catalysed by 5'-nucleotidase: NT5M, NT5C, NT5C1B, NT5C2, 114599311, NT5C1A, NT5DC4; 5'-nucleotidase: NT5E.
  Xanthosine <=> Xanthine. Xanthosine + Orthophosphate <=> Xanthine + alpha-D-Ribose 1-phosphate (R02297, EC 2.4.2.1). Catalysed by purine-nucleoside phosphorylase: PNP, 114599954.
  ATP => ADP. ATP + H2O <=> ADP + Orthophosphate (R00086, EC 3.6.1.15, 3.6.1.5, 3.6.1.-). Catalysed by adenosinetriphosphatase: ENTPD2 (114589196); apyrase: ENTPD8, ENTPD1, ENTPD3; nucleoside-triphosphatase: NTPCR (114594395).
  ATP => AMP. ATP + H2O <=> AMP + Diphosphate (R00087, EC 3.6.1.9). Catalysed by ectonucleotide pyrophosphatase/phosphodiesterase family member 1/3: ENPP3, ENPP1.
  GTP => GDP. GTP + H2O <=> GDP + Orthophosphate (R00335, EC 3.6.1.5). Catalysed by apyrase: ENTPD8, ENTPD1, ENTPD3.
  GTP => GMP. GTP + H2O <=> GMP + Diphosphate (R00426, EC 3.6.1.9). Catalysed by ectonucleotide pyrophosphatase/phosphodiesterase family member 1/3: ENPP3, ENPP1.
  UTP => UDP. UTP + H2O <=> UDP + Orthophosphate (R00159, EC 3.6.1.5). Catalysed by apyrase: ENTPD8, ENTPD1, ENTPD3.
  UTP => UMP. UTP + H2O <=> UMP + Diphosphate (R00662, EC 3.6.1.9, 3.6.1.-). Catalysed by ectonucleotide pyrophosphatase/phosphodiesterase family member 1/3: ENPP3, ENPP1; putative bifunctional nucleoside triphosphate pyrophosphatase / methyltransferase: ASMTL.
  CTP => CMP. CTP + H2O <=> CMP + Diphosphate (R00515, EC 3.6.1.9, 3.6.1.-). Catalysed by ectonucleotide pyrophosphatase/phosphodiesterase family member 1/3: ENPP3, ENPP1; putative bifunctional nucleoside triphosphate pyrophosphatase / methyltransferase: ASMTL.
  CTP => CDP. CTP + H2O <=> CDP + Orthophosphate (R00569, EC 3.6.1.5). Catalysed by apyrase: ENTPD8, ENTPD1, ENTPD3.
  XTP => Xanthosine 5'-phosphate. XTP + H2O <=> Xanthosine 5'-phosphate + Diphosphate (R02720, EC 3.6.1.66). Catalysed by XTP/dITP diphosphohydrolase: ITPA (114598401).
  dIDP <=> dITP. ATP + dIDP <=> ADP + dITP (R03530, EC 2.7.4.6). Catalysed by nucleoside-diphosphate kinase: NME3, 114584889, 114590001, NME1, NME7, NME6; adenylate/nucleoside-diphosphate kinase: AK9.
  dITP => 2'-Deoxyinosine 5'-phosphate. dITP + H2O <=> 2'-Deoxyinosine 5'-phosphate + Diphosphate (R03531, EC 3.6.1.66). Catalysed by XTP/dITP diphosphohydrolase: ITPA.
  2'-Deoxyinosine 5'-phosphate => Deoxyinosine. 2'-Deoxyinosine 5'-phosphate + H2O <=> Deoxyinosine + Orthophosphate (R12958, EC 3.1.3.5, 3.1.3.89). Catalysed by 5'-nucleotidase: NT5M, NT5C, NT5C1B, NT5C2, 114599311, NT5C1A, NT5DC4; 5'-deoxynucleotidase: HDDC2; 5'-nucleotidase: NT5E.
  Deoxyinosine <=> Hypoxanthine. Deoxyinosine + Orthophosphate <=> Hypoxanthine + 2-Deoxy-D-ribose 1-phosphate (R02748, EC 2.4.2.1). Catalysed by purine-nucleoside phosphorylase: PNP, 114599954.
  dIDP => 2'-Deoxyinosine 5'-phosphate. dIDP + H2O <=> 2'-Deoxyinosine 5'-phosphate + Orthophosphate (R10235, EC 3.6.1.64). Catalysed by U8 snoRNA-decapping enzyme: NUDT16 (114587400).
  ITP => IDP. ITP + H2O <=> IDP + Orthophosphate (R00719, EC 3.6.1.5). Catalysed by apyrase: ENTPD8, ENTPD1, ENTPD3.
  IDP <=> ITP. ATP + IDP <=> ADP + ITP (R00722, EC 2.7.4.6). Catalysed by nucleoside-diphosphate kinase: NME3, 114584889, 114590001, NME1, NME7, NME6; adenylate/nucleoside-diphosphate kinase: AK9.
  IDP => IMP. IDP + H2O <=> IMP + Orthophosphate (R00961, EC 3.6.1.5, 3.6.1.6, 3.6.1.64). Catalysed by apyrase: ENTPD8, ENTPD1, ENTPD3; ectonucleoside triphosphate diphosphohydrolase 5/6: ENTPD5, ENTPD6; soluble calcium-activated nucleotidase 1: CANT1; ectonucleoside triphosphate diphosphohydrolase 4: ENTPD4; U8 snoRNA-decapping enzyme: NUDT16.
  dAMP <=> dADP. ATP + dAMP <=> ADP + dADP (R01547, EC 2.7.4.3). Catalysed by adenylate kinase: 114587960, AK1, AK8, AK7, AK5, AK4, AK2, 114605313; adenylate kinase: AK6; adenylate/nucleoside-diphosphate kinase: AK9.
  dAMP => Deoxyadenosine. dAMP + H2O <=> Deoxyadenosine + Orthophosphate (R02088, EC 3.1.3.5, 3.1.3.89). Catalysed by 5'-nucleotidase: NT5M, NT5C, NT5C1B, NT5C2, 114599311, NT5C1A, NT5DC4; 5'-deoxynucleotidase: HDDC2; 5'-nucleotidase: NT5E.
  Deoxyadenosine => dAMP. ATP + Deoxyadenosine <=> ADP + dAMP (R02089, EC 2.7.1.76). Catalysed by deoxycitidine/deoxyadenosine/deoxyguanosine kinase: 114591328, DCK, 114604356.
  Deoxyadenosine => Deoxyinosine. Deoxyadenosine + H2O <=> Deoxyinosine + Ammonia (R02556, EC 3.5.4.4). Catalysed by adenosine deaminase: ADA; adenosine deaminase CECR1: ADA2.
  Deoxyadenosine <=> Adenine. Deoxyadenosine + Orthophosphate <=> Adenine + 2-Deoxy-D-ribose 1-phosphate (R02557, EC 2.4.2.1). Catalysed by purine-nucleoside phosphorylase: PNP, 114599954.

Modules complete in this genome
  Adenine ribonucleotide biosynthesis, IMP => ADP,ATP (M00049)
  Guanine ribonucleotide biosynthesis, IMP => GDP,GTP (M00050)
  Pyrimidine ribonucleotide biosynthesis, UMP => UDP/UTP,CDP/CTP (M00052)
  Deoxyribonucleotide biosynthesis, ADP/GDP/CDP/UDP => dATP/dGTP/dCTP/dUTP (M00053)
  Pyrimidine deoxyribonucleotide biosynthesis, UDP => dTTP (M00938)
  Guanine ribonucleotide degradation, GMP => Urate (M00959)
  Adenine ribonucleotide degradation, AMP => Urate (M00958)
